Achromobacter xylosoxidans GCF_002192695.1 (cristalzucsd/Achromobacter_xylosoxidans): Glycine and Serine Metabolism
Organism: Achromobacter xylosoxidans
16 reactions and 23 genes.
The model file names no subsystems; reactions are grouped by the subsystem or pathway that their identifiers have in BiGG, VMH, KEGG or MetaCyc, so a group may be only a fragment of its pathway.

- NAD+ + (S)-2-Hydroxyglutarate <=> 2-Oxoglutarate + H+ + NADH in the cytoplasm. (S)-alpha-hydroxyglutarate dehydrogenase (EC 1.1.1.272, 1.1.1.399), encoded by G_WP_088138089__46__1.
- NAD+ + (R)-2-Hydroxyglutarate <=> 2-Oxoglutarate + H+ + NADH in the cytoplasm. (R)-alpha-hydroxyglutarate dehydrogenase, encoded by G_WP_088138089__46__1.
- H2O + O-Phospho-L-serine => L-Serine + Phosphate in the periplasm. Phospho-L-serine phosphatase (periplasmic) (EC 3.1.3.3), encoded by G_WP_088138506__46__1 or G_WP_088139188__46__1 or G_WP_088140721__46__1.
- O2 + N-Methyltryptophan + H2O => Formaldehyde + L-Tryptophan + Hydrogen peroxide in the cytoplasm. N-methyltryptophan oxidase (EC 1.5.3.2), encoded by G_WP_088139283__46__1 or G_WP_088138827__46__1.
- 3-Phospho-D-glycerate + NAD+ => H+ + NADH + 3-Phosphohydroxypyruvate in the cytoplasm. Phosphoglycerate dehydrogenase (EC 1.1.1.95), encoded by G_WP_088137982__46__1 or G_WP_088138106__46__1 or G_WP_088138089__46__1 or G_WP_059373023__46__1 or G_WP_088140605__46__1 or G_WP_088141383__46__1 or G_WP_179215110__46__1.
- L-Glutamate + 3-Phosphohydroxypyruvate => 2-Oxoglutarate + O-Phospho-L-serine in the cytoplasm. Phosphoserine transaminase (EC 2.6.1.52), encoded by G_WP_165867895__46__1.
- O-Phospho-L-serine + H2O => L-Serine + Phosphate in the cytoplasm. Phosphoserine phosphatase (L-serine) (EC 3.1.3.3), encoded by G_WP_088138506__46__1 or G_WP_088139188__46__1 or G_WP_088140721__46__1.
- L-Serine => Ammonium + Pyruvate in the cytoplasm. L-serine deaminase (EC 4.3.1.15, 4.3.1.19, 4.3.1.17), encoded by G_WP_088138764__46__1 or G_WP_088139273__46__1.
- L-Serine + NADP+ <=> H+ + 2-Aminomalonate semialdehyde + NADPH in the cytoplasm. L-serine dehydrogenase (EC 1.1.1.276), encoded by G_WP_088142190__46__1.
- L-Serine + 5,6,7,8-Tetrahydrofolate <=> 5,10-Methylenetetrahydrofolate + H2O + Glycine in the cytoplasm. Glycine hydroxymethyltransferase, reversible (EC 2.1.2.1), encoded by G_WP_088138286__46__1 or G_WP_088138286__46__1.
- 4-Hydroxy-L-threonine <=> Glycine + Glycolaldehyde in the cytoplasm. 4-hydroxy-L-threonine aldolase, encoded by G_WP_088139070__46__1.
- Acetyl-CoA + Glycine <=> L-2-Amino-3-oxobutanoate + CoA in the cytoplasm. Glycine C-acetyltransferase (EC 2.3.1.29, 2.3.1.37), encoded by G_WP_179215165__46__1.
- D-Serine => Ammonium + Pyruvate in the cytoplasm. D-serine deaminase (EC 4.3.1.18), encoded by G_WP_088138738__46__1.
- O2 + (S)-2-Hydroxyglutarate => 2-Oxoglutarate + Hydrogen peroxide in the cytoplasm. S-2-hydroxyglutarate oxidase, encoded by G_WP_088138489__46__1.
- L-Threonine + NAD+ => H+ + L-2-Amino-3-oxobutanoate + NADH in the cytoplasm. L-threonine dehydrogenase (EC 1.1.1.103), encoded by G_WP_088142178__46__1.
- ATP + (R)-Glycerate => D-Glycerate 2-phosphate + H+ + ADP in the cytoplasm. Glycerate kinase (EC 2.7.1.31, 2.7.1.165), encoded by G_WP_088138534__46__1.